One subsystem of AGORA2 Streptococcus agalactiae str Gottschalk 1003A, a genome-scale metabolic model of Streptococcus agalactiae str Gottschalk 1003A, version 2.01: 5 reactions and 5 genes.

1. L-Alanine Transaminase, EC 2.6.1.2
   2-Oxoglutarate + L-alanine <=> L-glutamate + Pyruvate  (cytosol)
   Genes: 1154888.3.2052.peg

2. ATP:L-glutamate 1-phosphotransferase
   ATP + L-glutamate + proton <=> ADP + L-Glutamyl 1-phosphate  (cytosol)
   Genes: SAG0194_RS113110 or QOR44_RS08600 [WP_001096753.1]

3. Glutamine Synthetase, EC 6.3.1.2
   ATP + L-glutamate + Ammonium => ADP + L-glutamine + proton + hydrogenphosphate  (cytosol)
   Genes: 1154888.3.1803_18.peg

4. glutamate racemase, EC 5.1.1.3
   D-Glutamate <=> L-glutamate  (cytosol)
   Genes: 1154888.3.2124.peg

5. 1-pyrroline-5-carboxylate dehydrogenase, EC 1.5.1.12
   1-Pyrroline-5-carboxylate + 2 Water + Nicotinamide adenine dinucleotide => L-glutamate + proton + Nicotinamide adenine dinucleotide - reduced  (cytosol)

Subsystem: Glutamate metabolism